One subsystem of EMBL GEMs Clostridium butyricum KNU L09, a genome-scale metabolic model of Clostridium butyricum KNU L09: 104 reactions and 72 genes.
The model file names no subsystems; reactions are grouped by the subsystem or pathway that their identifiers have in BiGG, VMH, KEGG or MetaCyc, so a group may be only a fragment of its pathway.

1. 1,2 diacylglycerol transport via flipping (periplasm to cytoplasm, n-C12:0)
   1,2-Diacyl-sn-glycerol (didodecanoyl, n-C12:0) [periplasm] → 1,2-Diacyl-sn-glycerol (didodecanoyl, n-C12:0) [cytosol]

2. 1,2 diacylglycerol transport via flipping (periplasm to cytoplasm, n-C14:0)
   1,2-Diacyl-sn-glycerol (ditetradecanoyl, n-C14:0) [periplasm] → 1,2-Diacyl-sn-glycerol (ditetradecanoyl, n-C14:0) [cytosol]

3. 1,2 diacylglycerol transport via flipping (periplasm to cytoplasm, n-C16:0)
   1,2-Diacyl-sn-glycerol (dihexadecanoyl, n-C16:0) [periplasm] → 1,2-Diacyl-sn-glycerol (dihexadecanoyl, n-C16:0) [cytosol]

4. 1,2 diacylglycerol transport via flipping (periplasm to cytoplasm, n-C16:1)
   1,2-Diacyl-sn-glycerol (dihexadec-9-enoyl, n-C16:1) [periplasm] → 1,2-Diacyl-sn-glycerol (dihexadec-9-enoyl, n-C16:1) [cytosol]

5. 1,2 diacylglycerol transport via flipping (periplasm to cytoplasm, n-C18:0)
   1,2-Diacyl-sn-glycerol (dioctadecanoyl, n-C18:0) [periplasm] → 1,2-Diacyl-sn-glycerol (dioctadecanoyl, n-C18:0) [cytosol]

6. 1,2 diacylglycerol transport via flipping (periplasm to cytoplasm, n-C18:1)
   1,2-Diacyl-sn-glycerol (dioctadec-11-enoyl, n-C18:1) [periplasm] → 1,2-Diacyl-sn-glycerol (dioctadec-11-enoyl, n-C18:1) [cytosol]

7. (R)-Propane-1,2-diol facilitated transport (periplasm)
   (R)-Propane-1,2-diol [periplasm] ⇌ (R)-Propane-1,2-diol [cytosol]

8. 1,4-alpha-D-glucan transport via ABC system (periplasm)
   ATP [cytosol] + H2O [cytosol] + 1,4-alpha-D-glucan [periplasm] → 1,4-alpha-D-glucan [cytosol] + ADP [cytosol] + H+ [cytosol] + Phosphate [cytosol]

9. 2-Acyl-sn-glycero-3-phosphoethanolamine (n-C12:0) transporter via facilitated diffusion (periplasm)
   2-Acyl-sn-glycero-3-phosphoethanolamine (n-C12:0) [periplasm] → 2-Acyl-sn-glycero-3-phosphoethanolamine (n-C12:0) [cytosol]

10. 2-Acyl-sn-glycero-3-phosphoethanolamine (n-C14:0) transporter via facilitated diffusion (periplasm)
   2-Acyl-sn-glycero-3-phosphoethanolamine (n-C14:0) [periplasm] → 2-Acyl-sn-glycero-3-phosphoethanolamine (n-C14:0) [cytosol]

11. 2-Acyl-sn-glycero-3-phosphoethanolamine (n-C14:1) transporter via facilitated diffusion (periplasm)
   2-Acyl-sn-glycero-3-phosphoethanolamine (n-C14:1) [periplasm] → 2-Acyl-sn-glycero-3-phosphoethanolamine (n-C14:1) [cytosol]

12. 2-Acyl-sn-glycero-3-phosphoethanolamine (n-C16:0) transporter via facilitated diffusion (periplasm)
   2-Acyl-sn-glycero-3-phosphoethanolamine (n-C16:0) [periplasm] → 2-Acyl-sn-glycero-3-phosphoethanolamine (n-C16:0) [cytosol]

13. 2-Acyl-sn-glycero-3-phosphoethanolamine (n-C16:1) transporter via facilitated diffusion (periplasm)
   2-Acyl-sn-glycero-3-phosphoethanolamine (n-C16:1) [periplasm] → 2-Acyl-sn-glycero-3-phosphoethanolamine (n-C16:1) [cytosol]

14. 2-Acyl-sn-glycero-3-phosphoethanolamine (n-C18:0) transporter via facilitated diffusion (periplasm)
   2-Acyl-sn-glycero-3-phosphoethanolamine (n-C18:0) [periplasm] → 2-Acyl-sn-glycero-3-phosphoethanolamine (n-C18:0) [cytosol]

15. 2-Acyl-sn-glycero-3-phosphoethanolamine (n-C18:1) transporter via facilitated diffusion (periplasm)
   2-Acyl-sn-glycero-3-phosphoethanolamine (n-C18:1) [periplasm] → 2-Acyl-sn-glycero-3-phosphoethanolamine (n-C18:1) [cytosol]

16. 4 hydroxyphenylacetate transport in via proton symport periplasm
   H+ [periplasm] + 4-Hydroxyphenylacetate [periplasm] → H+ [cytosol] + 4-Hydroxyphenylacetate [cytosol]
   Genes: FF104_RS03030 [WP_002579190_1]

17. N-Acetyl-D-glucosamine transport via PEP:Pyr PTS  (periplasm)
   Phosphoenolpyruvate [cytosol] + N-Acetyl-D-glucosamine [periplasm] → N-Acetyl-D-glucosamine 6-phosphate [cytosol] + Pyruvate [cytosol]
   Genes: FF104_RS05900 [WP_002579660_1] and WP_058146594.1

18. Adenine transport via proton symport (reversible) (periplasm)
   Adenine [periplasm] + H+ [periplasm] ⇌ Adenine [cytosol] + H+ [cytosol]
   Genes: FF104_RS05460 [WP_002579572_1] or WP_046058322.1

19. D-alanyl-D-alanine (DalaDala) transport via ABC system (periplasm)
   ATP [cytosol] + H2O [cytosol] + D-Alanyl-D-alanine [periplasm] → ADP [cytosol] + D-Alanyl-D-alanine [cytosol] + H+ [cytosol] + Phosphate [cytosol]
   Genes: (FF104_RS06635 [WP_002579751_1] and WP_003423716.1 and WP_024040069.1 and WP_058146759.1 and WP_058146761.1) or (FF104_RS06635 [WP_002579751_1] and WP_003423716.1 and FF104_RS19070 [WP_024041201_1] and WP_058146759.1 and WP_058146761.1)

20. L-arginine transport via ABC system (periplasm), EC 3.6.3.21
   ATP [cytosol] + H2O [cytosol] + L-Arginine [periplasm] → ADP [cytosol] + L-Arginine [cytosol] + H+ [cytosol] + Phosphate [cytosol]
   Genes: FF104_RS05060 [WP_003428513_1] and FF104_RS00795 [WP_003433357_1]

21. Arginine/agmatine antiport (periplasm)
   Agmatine [cytosol] + L-Arginine [periplasm] ⇌ L-Arginine [cytosol] + Agmatine [periplasm]
   Genes: FF104_RS04685 [WP_002579418_1]

22. L-ascorbate transport via PEP:Pyr PTS (periplasm)
   Phosphoenolpyruvate [cytosol] + L-Ascorbate [periplasm] → L-ascorbate-6-phosphate [cytosol] + Pyruvate [cytosol]

23. L-aspartate transport in via proton symport (periplasm)
   L-Aspartate [periplasm] + H+ [periplasm] → L-Aspartate [cytosol] + H+ [cytosol]
   Genes: WP_002581331.1

24. Butyrate transport via proton symport, reversible (periplasm)
   Butyrate (n-C4:0) [periplasm] + H+ [periplasm] ⇌ Butyrate (n-C4:0) [cytosol] + H+ [cytosol]

25. Calcium transport via ABC system (periplasm), EC 3.6.3.8
   ATP [cytosol] + H2O [cytosol] + Calcium [periplasm] → ADP [cytosol] + Calcium [cytosol] + H+ [cytosol] + Phosphate [cytosol]
   Genes: WP_003433260.1

26. Cellobiose transport via PEPPyr PTS
   Phosphoenolpyruvate [cytosol] + Cellobiose [extracellular space] → Pyruvate [cytosol] + 6pgg c [cytosol]
   Genes: (FF104_RS05900 [WP_002579660_1] and FF104_RS19725 [WP_002581414_1] and ptsP [WP_002582652_1]) or (FF104_RS05900 [WP_002579660_1] and FF104_RS19725 [WP_002581414_1] and ptsP [WP_002582652_1] and WP_002582752.1 and FF104_RS16455 [WP_002582753_1])

27. L-Cysteinylglycine (Cys-Gly) transport via ABC system (periplasm)
   ATP [cytosol] + H2O [cytosol] + Cys-Gly [periplasm] → ADP [cytosol] + Cys-Gly [cytosol] + H+ [cytosol] + Phosphate [cytosol]
   Genes: (FF104_RS06635 [WP_002579751_1] and WP_003423716.1 and WP_024040069.1 and WP_058146759.1 and WP_058146761.1) or (FF104_RS06635 [WP_002579751_1] and WP_003423716.1 and FF104_RS19070 [WP_024041201_1] and WP_058146759.1 and WP_058146761.1)

28. CO2 transporter via diffusion (periplasm)
   CO2 [periplasm] ⇌ CO2 [cytosol]
   Genes: none (spontaneous)

29. Chromate transport via ABC system (periplasm)
   ATP [cytosol] + H2O [cytosol] + Chromate [periplasm] → ADP [cytosol] + H+ [cytosol] + Phosphate [cytosol] + Chromate [cytosol]
   Genes: WP_003427999.1 and WP_003428001.1 and WP_043852724.1 and WP_081044107.1

30. Cytosine transport in via proton symport (periplasm)
   Cytosine [periplasm] + H+ [periplasm] → Cytosine [cytosol] + H+ [cytosol]
   Genes: WP_058141909.1

31. L-cysteine export via facilitated transport
   L-Cysteine [cytosol] → L-Cysteine [periplasm]
   Genes: FF104_RS10285 [WP_003426599_1]

32. D-alanine transport in via proton symport (periplasm)
   D-Alanine [periplasm] + H+ [periplasm] → D-Alanine [cytosol] + H+ [cytosol]

33. D-arabinose transport via proton antiport (periplasm)
   H+ [periplasm] + D Arabinose [cytosol] → H+ [cytosol] + D Arabinose [periplasm]
   Genes: WP_058371963.1

34. Ethanol reversible transport via diffusion (periplasm)
   Ethanol [periplasm] ⇌ Ethanol [cytosol]
   Genes: none (spontaneous)

35. Fructose-6-phosphate transport via phosphate antiport (periplasm)
   2 Phosphate [cytosol] + D-Fructose 6-phosphate [periplasm] → D-Fructose 6-phosphate [cytosol] + 2 Phosphate [periplasm]
   Genes: WP_003410990.1

36. Iron (II) transport via ABC system (GTP) (periplasm)
   GTP [cytosol] + H2O [cytosol] + Fe2+ [periplasm] → Fe2+ [cytosol] + GDP [cytosol] + H+ [cytosol] + Phosphate [cytosol]
   Genes: ychF [WP_002579436_1]

37. Iron (III) transport via ABC system (GTP) (periplasm)
   GTP [cytosol] + H2O [cytosol] + Fe3+ [periplasm] → Fe3+ [cytosol] + GDP [cytosol] + H+ [cytosol] + Phosphate [cytosol]
   Genes: ychF [WP_002579436_1]

38. Enterochelin transport2 via ABC system periplasm
   ATP [cytosol] + Enterochelin [cytosol] + H2O [cytosol] → ADP [cytosol] + H+ [cytosol] + Phosphate [cytosol] + Enterochelin [periplasm]
   Genes: WP_045143752.1

39. Formate transport via diffusion (cytoplasm to periplasm)
   Formate [cytosol] → Formate [periplasm]

40. Fructose transport via PEP:Pyr PTS (f6p generating) (periplasm)
   Phosphoenolpyruvate [cytosol] + D-Fructose [periplasm] → D-Fructose 6-phosphate [cytosol] + Pyruvate [cytosol]
   Genes: FF104_RS05900 [WP_002579660_1] and FF104_RS18170 [WP_002581710_1] and WP_002581711.1 and WP_002581712.1

41. D-fructuronate transport via proton symport, reversible (periplasm)
   D-Fructuronate [periplasm] + H+ [periplasm] ⇌ D-Fructuronate [cytosol] + H+ [cytosol]
   Genes: FF104_RS08230 [WP_002580077_1]

42. Sn-glycerol-3-phosphoglycerol transport via ABC system (periplasm)
   ATP [cytosol] + H2O [cytosol] + Glycerophosphoglycerol [periplasm] → ADP [cytosol] + Glycerophosphoglycerol [cytosol] + H+ [cytosol] + Phosphate [cytosol]
   Genes: WP_027635292.1 and WP_058146624.1 and WP_058372086.1 and WP_058372087.1

43. Glucose-6-phosphate transport via phosphate antiport (periplasm)
   2 Phosphate [cytosol] + D-Glucose 6-phosphate [periplasm] → D-Glucose 6-phosphate [cytosol] + 2 Phosphate [periplasm]
   Genes: WP_003410990.1

44. D-galactose transport via ABC system (periplasm), EC 3.6.3.17
   ATP [cytosol] + H2O [cytosol] + D-Galactose [periplasm] → ADP [cytosol] + D-Galactose [cytosol] + H+ [cytosol] + Phosphate [cytosol]
   Genes: FF104_RS13805 [WP_002581143_1] and FF104_RS13810 [WP_002581144_1] and FF104_RS09050 [WP_043852985_1]

45. D-galacturonate transport via proton symport, reversible (periplasm)
   D-Galacturonate [periplasm] + H+ [periplasm] ⇌ D-Galacturonate [cytosol] + H+ [cytosol]

46. D-Glucosamine 6-phosphate transport via phosphate antiport (periplasm)
   2 Phosphate [cytosol] + D-Glucosamine 6-phosphate [periplasm] → D-Glucosamine 6-phosphate [cytosol] + 2 Phosphate [periplasm]
   Genes: WP_003410990.1

47. D-gluconate transport via proton symport, reversible (periplasm)
   D-Gluconate [periplasm] + H+ [periplasm] ⇌ D-Gluconate [cytosol] + H+ [cytosol]
   Genes: FF104_RS08230 [WP_002580077_1]

48. D-glucose transport via PEP:Pyr PTS (periplasm)
   Phosphoenolpyruvate [cytosol] + D-Glucose [periplasm] → D-Glucose 6-phosphate [cytosol] + Pyruvate [cytosol]
   Genes: (FF104_RS05900 [WP_002579660_1] and FF104_RS00935 [WP_002583131_1]) or (FF104_RS05900 [WP_002579660_1] and FF104_RS18170 [WP_002581710_1] and WP_002581711.1 and WP_002581712.1)

49. L-glutamate transport via proton symport, reversible (periplasm)
   L-Glutamate [periplasm] + H+ [periplasm] ⇌ L-Glutamate [cytosol] + H+ [cytosol]
   Genes: WP_002581331.1

50. Na+/glutamate symport (periplasm)
   L-Glutamate [periplasm] + Sodium [periplasm] → L-Glutamate [cytosol] + Sodium [cytosol]
   Genes: WP_058371950.1

51. Sn-Glycerol 3-phosphate transport via ABC system (periplasm), EC 3.6.3.20
   ATP [cytosol] + H2O [cytosol] + Glycerol 3-phosphate [periplasm] → ADP [cytosol] + Glycerol 3-phosphate [cytosol] + H+ [cytosol] + Phosphate [cytosol]
   Genes: WP_027635292.1 and WP_058146624.1 and WP_058372086.1 and WP_058372087.1

52. Glycerol transport via channel (periplasm)
   Glycerol [cytosol] ⇌ Glycerol [periplasm]
   Genes: none (spontaneous)

53. Guanine transport in via proton symport (periplasm)
   Guanine [periplasm] + H+ [periplasm] → Guanine [cytosol] + H+ [cytosol]
   Genes: WP_046058322.1

54. H2O transport via diffusion (periplasm)
   H2O [periplasm] ⇌ H2O [cytosol]
   Genes: none (spontaneous)

55. Hydrogen transport diffusion (periplasm)
   H2 [periplasm] ⇌ H2 [cytosol]
   Genes: none (spontaneous)

56. L-histidine transport via ABC system (periplasm), EC 3.6.3.21
   ATP [cytosol] + H2O [cytosol] + L-Histidine [periplasm] → ADP [cytosol] + H+ [cytosol] + L-Histidine [cytosol] + Phosphate [cytosol]
   Genes: FF104_RS05060 [WP_003428513_1] and FF104_RS00795 [WP_003433357_1]

57. Hypoxanthine transport in via proton symport (periplasm)
   H+ [periplasm] + Hypoxanthine [periplasm] → H+ [cytosol] + Hypoxanthine [cytosol]
   Genes: WP_046058322.1

58. Indole transport via proton symport, irreversible (periplasm)
   H+ [cytosol] + Indole [cytosol] → H+ [periplasm] + Indole [periplasm]
   Genes: WP_058371958.1 or (WP_058141678.1 and WP_058371959.1)

59. Na+/myo-inositol symporter (periplasm)
   Myo-Inositol [periplasm] + Sodium [periplasm] → Myo-Inositol [cytosol] + Sodium [cytosol]
   Genes: FF104_RS07795 [WP_003427750_1]

60. L-lysine transport via ABC system (periplasm), EC 3.6.3.21
   ATP [cytosol] + H2O [cytosol] + L-Lysine [periplasm] → ADP [cytosol] + H+ [cytosol] + L-Lysine [cytosol] + Phosphate [cytosol]
   Genes: FF104_RS05060 [WP_003428513_1] and FF104_RS00795 [WP_003433357_1]

61. Maltohexaose transport via ABC system (periplasm)
   ATP [cytosol] + H2O [cytosol] + Maltohexaose [periplasm] → ADP [cytosol] + H+ [cytosol] + Maltohexaose [cytosol] + Phosphate [cytosol]

62. Mannose-6-phosphate transport via phosphate antiport (periplasm)
   2 Phosphate [cytosol] + D-Mannose 6-phosphate [periplasm] → D-Mannose 6-phosphate [cytosol] + 2 Phosphate [periplasm]
   Genes: WP_003410990.1

63. 2-O-alpha-mannosyl-D-glycerate transport via PEP:Pyr PTS (periplasm)
   Phosphoenolpyruvate [cytosol] + 2(alpha-D-Mannosyl)-D-glycerate [periplasm] → 2(alpha-D-Mannosyl-6-phosphate)-D-glycerate [cytosol] + Pyruvate [cytosol]

64. Melibiose transport in via symport (periplasm)
   H+ [periplasm] + Melibiose [periplasm] → H+ [cytosol] + Melibiose [cytosol]
   Genes: WP_002580437.1

65. Methanol reversible transport via diffusion (periplasm)
   Methanol [periplasm] ⇌ Methanol [cytosol]
   Genes: none (spontaneous)

66. Phosphatidate transport via ABC system (n-C12:0, periplasm)
   ATP [cytosol] + H2O [cytosol] + 1,2-didodecanoyl-sn-glycerol 3-phosphate [cytosol] → ADP [cytosol] + H+ [cytosol] + Phosphate [cytosol] + 1,2-didodecanoyl-sn-glycerol 3-phosphate [periplasm]
   Genes: WP_058141891.1 or WP_058371973.1 or WP_058372197.1

67. Phosphatidate transport via ABC system (n-C14:0, periplasm)
   ATP [cytosol] + H2O [cytosol] + 1,2-ditetradecanoyl-sn-glycerol 3-phosphate [cytosol] → ADP [cytosol] + H+ [cytosol] + Phosphate [cytosol] + 1,2-ditetradecanoyl-sn-glycerol 3-phosphate [periplasm]
   Genes: WP_058141891.1 or WP_058371973.1 or WP_058372197.1

68. Phosphatidate transport via ABC system (n-C16:0, periplasm)
   ATP [cytosol] + H2O [cytosol] + 1,2-dihexadecanoyl-sn-glycerol 3-phosphate [cytosol] → ADP [cytosol] + H+ [cytosol] + Phosphate [cytosol] + 1,2-dihexadecanoyl-sn-glycerol 3-phosphate [periplasm]
   Genes: WP_058141891.1 or WP_058371973.1 or WP_058372197.1

69. Phosphatidate transport via ABC system (n-C16:1, periplasm)
   ATP [cytosol] + H2O [cytosol] + 1,2-dihexadec-9-enoyl-sn-glycerol 3-phosphate [cytosol] → ADP [cytosol] + H+ [cytosol] + Phosphate [cytosol] + 1,2-dihexadec-9-enoyl-sn-glycerol 3-phosphate [periplasm]
   Genes: WP_058141891.1 or WP_058371973.1 or WP_058372197.1

70. Phosphatidate transport via ABC system (n-C18:0, periplasm)
   ATP [cytosol] + H2O [cytosol] + 1,2-dioctadecanoyl-sn-glycerol 3-phosphate [cytosol] → ADP [cytosol] + H+ [cytosol] + Phosphate [cytosol] + 1,2-dioctadecanoyl-sn-glycerol 3-phosphate [periplasm]
   Genes: WP_058141891.1 or WP_058371973.1 or WP_058372197.1

71. Phosphatidate transport via ABC system (n-C18:1, periplasm)
   ATP [cytosol] + H2O [cytosol] + 1,2-dioctadec-11-enoyl-sn-glycerol 3-phosphate [cytosol] → ADP [cytosol] + H+ [cytosol] + Phosphate [cytosol] + 1,2-dioctadec-11-enoyl-sn-glycerol 3-phosphate [periplasm]
   Genes: WP_058141891.1 or WP_058371973.1 or WP_058372197.1

72. Phosphatidylethanolamine transport via ABC system (n-C12:0, periplasm)
   ATP [cytosol] + H2O [cytosol] + Phosphatidylethanolamine (didodecanoyl, n-C12:0) [cytosol] → ADP [cytosol] + H+ [cytosol] + Phosphate [cytosol] + Phosphatidylethanolamine (didodecanoyl, n-C12:0) [periplasm]
   Genes: WP_002579483.1 or WP_058141891.1 or WP_058371973.1 or WP_058372197.1

73. Phosphatidylethanolamine transport via ABC system (n-C14:0, periplasm)
   ATP [cytosol] + H2O [cytosol] + Phosphatidylethanolamine (ditetradecanoyl, n-C14:0) [cytosol] → ADP [cytosol] + H+ [cytosol] + Phosphate [cytosol] + Phosphatidylethanolamine (ditetradecanoyl, n-C14:0) [periplasm]
   Genes: WP_058141891.1 or WP_058371973.1 or WP_058372197.1

74. Phosphatidylethanolamine transport via ABC system (n-C14:1, periplasm)
   ATP [cytosol] + H2O [cytosol] + Phosphatidylethanolamine (ditetradec-7-enoyl, n-C14:1) [cytosol] → ADP [cytosol] + H+ [cytosol] + Phosphate [cytosol] + Phosphatidylethanolamine (ditetradec-7-enoyl, n-C14:1) [periplasm]
   Genes: WP_058141891.1 or WP_058371973.1 or WP_058372197.1

75. Phosphatidylethanolamine transport via ABC system (n-C16:0, periplasm)
   ATP [cytosol] + H2O [cytosol] + Phosphatidylethanolamine (dihexadecanoyl, n-C16:0) [cytosol] → ADP [cytosol] + H+ [cytosol] + Phosphate [cytosol] + Phosphatidylethanolamine (dihexadecanoyl, n-C16:0) [periplasm]
   Genes: WP_002579483.1 or WP_058141891.1 or WP_058371973.1 or WP_058372197.1

76. Phosphatidylethanolamine transport via ABC system (n-C16:1, periplasm)
   ATP [cytosol] + H2O [cytosol] + Phosphatidylethanolamine (dihexadec-9enoyl, n-C16:1) [cytosol] → ADP [cytosol] + H+ [cytosol] + Phosphate [cytosol] + Phosphatidylethanolamine (dihexadec-9enoyl, n-C16:1) [periplasm]
   Genes: WP_002579483.1 or WP_058141891.1 or WP_058371973.1 or WP_058372197.1

77. Phosphatidylethanolamine transport via ABC system (n-C18:0, periplasm)
   ATP [cytosol] + H2O [cytosol] + Phosphatidylethanolamine (dioctadecanoyl, n-C18:0) [cytosol] → ADP [cytosol] + H+ [cytosol] + Phosphate [cytosol] + Phosphatidylethanolamine (dioctadecanoyl, n-C18:0) [periplasm]
   Genes: WP_002579483.1 or WP_058141891.1 or WP_058371973.1 or WP_058372197.1

78. Phosphatidylethanolamine transport via ABC system (n-C18:1, periplasm)
   ATP [cytosol] + H2O [cytosol] + Phosphatidylethanolamine (dioctadec-11-enoyl, n-C18:1) [cytosol] → ADP [cytosol] + H+ [cytosol] + Phosphate [cytosol] + Phosphatidylethanolamine (dioctadec-11-enoyl, n-C18:1) [periplasm]
   Genes: WP_002579483.1 or WP_058141891.1 or WP_058371973.1 or WP_058372197.1

79. Phosphatidylglycerol transport via ABC system (n-C12:0, periplasm)
   ATP [cytosol] + H2O [cytosol] + Phosphatidylglycerol (didodecanoyl, n-C12:0) [cytosol] → ADP [cytosol] + H+ [cytosol] + Phosphate [cytosol] + Phosphatidylglycerol (didodecanoyl, n-C12:0) [periplasm]
   Genes: WP_058141891.1 or WP_058371973.1 or WP_058372197.1

80. Phosphatidylglycerol transport via ABC system (n-C14:0, periplasm)
   ATP [cytosol] + H2O [cytosol] + Phosphatidylglycerol (ditetradecanoyl, n-C14:0) [cytosol] → ADP [cytosol] + H+ [cytosol] + Phosphate [cytosol] + Phosphatidylglycerol (ditetradecanoyl, n-C14:0) [periplasm]
   Genes: WP_058141891.1 or WP_058371973.1 or WP_058372197.1

81. Phosphatidylglycerol transport via ABC system (n-C16:0, periplasm)
   ATP [cytosol] + H2O [cytosol] + Phosphatidylglycerol (dihexadecanoyl, n-C16:0) [cytosol] → ADP [cytosol] + H+ [cytosol] + Phosphate [cytosol] + Phosphatidylglycerol (dihexadecanoyl, n-C16:0) [periplasm]
   Genes: WP_058141891.1 or WP_058371973.1 or WP_058372197.1

82. Phosphatidylglycerol transport via ABC system (n-C16:1, periplasm)
   ATP [cytosol] + H2O [cytosol] + Phosphatidylglycerol (dihexadec-9-enoyl, n-C16:1) [cytosol] → ADP [cytosol] + H+ [cytosol] + Phosphate [cytosol] + Phosphatidylglycerol (dihexadec-9-enoyl, n-C16:1) [periplasm]
   Genes: WP_058141891.1 or WP_058371973.1 or WP_058372197.1

83. Phosphatidylglycerol transport via ABC system (n-C18:0, periplasm)
   ATP [cytosol] + H2O [cytosol] + Phosphatidylglycerol (dioctadecanoyl, n-C18:0) [cytosol] → ADP [cytosol] + H+ [cytosol] + Phosphate [cytosol] + Phosphatidylglycerol (dioctadecanoyl, n-C18:0) [periplasm]
   Genes: WP_058141891.1 or WP_058371973.1 or WP_058372197.1

84. Phosphatidylglycerol transport via ABC system (n-C18:1, periplasm)
   ATP [cytosol] + H2O [cytosol] + Phosphatidylglycerol (dioctadec-11-enoyl, n-C18:1) [cytosol] → ADP [cytosol] + H+ [cytosol] + Phosphate [cytosol] + Phosphatidylglycerol (dioctadec-11-enoyl, n-C18:1) [periplasm]
   Genes: WP_058141891.1 or WP_058371973.1 or WP_058372197.1

85. Phosphatidylglycerophosphate transport via ABC system (n-C14:0, periplasm)
   ATP [cytosol] + H2O [cytosol] + Phosphatidylglycerophosphate (ditetradecanoyl, n-C14:0) [cytosol] → ADP [cytosol] + H+ [cytosol] + Phosphate [cytosol] + Phosphatidylglycerophosphate (ditetradecanoyl, n-C14:0) [periplasm]
   Genes: WP_058141891.1 or WP_058371973.1 or WP_058372197.1

86. Phosphatidylglycerophosphate transport via ABC system (n-C16:0, periplasm)
   ATP [cytosol] + H2O [cytosol] + Phosphatidylglycerophosphate (dihexadecanoyl, n-C16:0) [cytosol] → ADP [cytosol] + H+ [cytosol] + Phosphate [cytosol] + Phosphatidylglycerophosphate (dihexadecanoyl, n-C16:0) [periplasm]
   Genes: WP_002579483.1 or WP_058141891.1 or WP_058371973.1 or WP_058372197.1

87. Phosphatidylglycerophosphate transport via ABC system (n-C16:1, periplasm)
   ATP [cytosol] + H2O [cytosol] + Phosphatidylglycerophosphate (dihexadec-9-enoyl, n-C16:1) [cytosol] → ADP [cytosol] + H+ [cytosol] + Phosphate [cytosol] + Phosphatidylglycerophosphate (dihexadec-9-enoyl, n-C16:1) [periplasm]
   Genes: WP_002579483.1 or WP_058141891.1 or WP_058371973.1 or WP_058372197.1

88. Phosphatidylglycerophosphate transport via ABC system (n-C18:0, periplasm)
   ATP [cytosol] + H2O [cytosol] + Phosphatidylglycerophosphate (dioctadecanoyl, n-C18:0) [cytosol] → ADP [cytosol] + H+ [cytosol] + Phosphate [cytosol] + Phosphatidylglycerophosphate (dioctadecanoyl, n-C18:0) [periplasm]
   Genes: WP_002579483.1 or WP_058141891.1 or WP_058371973.1 or WP_058372197.1

89. Phosphatidylglycerophosphate transport via ABC system (n-C18:1, periplasm)
   ATP [cytosol] + H2O [cytosol] + Phosphatidylglycerophosphate (dioctadec-11-enoyl, n-C18:1) [cytosol] → ADP [cytosol] + H+ [cytosol] + Phosphate [cytosol] + Phosphatidylglycerophosphate (dioctadec-11-enoyl, n-C18:1) [periplasm]
   Genes: WP_002579483.1 or WP_058141891.1 or WP_058371973.1 or WP_058372197.1

90. Protoheme transport via ABC system (periplasm), EC 3.6.3.41
   ATP [cytosol] + H2O [cytosol] + Protoheme [cytosol] → ADP [cytosol] + H+ [cytosol] + Phosphate [cytosol] + Protoheme [periplasm]
   Genes: yajC [WP_002580739_1] and WP_002580740.1 and secD [WP_024039172_1]

91. Inorganic diphosphatase (one proton translocation) (periplasm), EC 3.6.1.1
   H2O [cytosol] + Diphosphate [cytosol] → 2 Phosphate [cytosol] + H+ [periplasm]
   Genes: WP_003429422.1

92. Na+/Propionate symporter (periplasm)
   Sodium [periplasm] + Propionate (n-C3:0) [periplasm] → Sodium [cytosol] + Propionate (n-C3:0) [cytosol]
   Genes: WP_058142094.1

93. L-Prolinylglycine (Pro-Gly) transport via ABC system (periplasm)
   ATP [cytosol] + H2O [cytosol] + L-Prolinylglycine [periplasm] → ADP [cytosol] + H+ [cytosol] + Phosphate [cytosol] + L-Prolinylglycine [cytosol]
   Genes: (FF104_RS06635 [WP_002579751_1] and WP_003423716.1 and WP_024040069.1 and WP_058146759.1 and WP_058146761.1) or (FF104_RS06635 [WP_002579751_1] and WP_003423716.1 and FF104_RS19070 [WP_024041201_1] and WP_058146759.1 and WP_058146761.1)

94. Na+/Proline-L symporter (periplasm)
   Sodium [periplasm] + L-Proline [periplasm] → Sodium [cytosol] + L-Proline [cytosol]
   Genes: WP_058142094.1

95. Putrescine transport via ABC system (periplasm), EC 3.6.3.31
   ATP [cytosol] + H2O [cytosol] + Putrescine [periplasm] → ADP [cytosol] + H+ [cytosol] + Phosphate [cytosol] + Putrescine [cytosol]
   Genes: WP_002579931.1

96. D-ribose transport via ABC system (periplasm), EC 3.6.3.17
   ATP [cytosol] + H2O [cytosol] + D-Ribose [periplasm] → ADP [cytosol] + H+ [cytosol] + Phosphate [cytosol] + D-Ribose [cytosol]
   Genes: FF104_RS18235 [WP_002581697_1] and WP_002581698.1 and WP_003432630.1 and WP_024041319.1

97. Salmochelin S4 transport via ABC system periplasm
   ATP [cytosol] + H2O [cytosol] + Salmochelin-S4 [cytosol] → ADP [cytosol] + H+ [cytosol] + Phosphate [cytosol] + Salmochelin-S4 [periplasm]
   Genes: WP_045143752.1

98. Salicin transport via PEPPyr  periplasm
   Phosphoenolpyruvate [cytosol] + Salicin [periplasm] → Pyruvate [cytosol] + Salicin 6-phosphate [cytosol]
   Genes: FF104_RS20090 [WP_002581323_1] and WP_002581324.1 and WP_043665189.1

99. L-serine via sodium symport (periplasm)
   Sodium [periplasm] + L-Serine [periplasm] → Sodium [cytosol] + L-Serine [cytosol]
   Genes: WP_002581737.1

100. Sulfite transport via ABC system (periplasm)
   ATP [cytosol] + H2O [cytosol] + Sulfite [periplasm] → ADP [cytosol] + H+ [cytosol] + Phosphate [cytosol] + Sulfite [cytosol]
   Genes: WP_003427999.1 and WP_003428001.1 and WP_043852724.1 and WP_081044107.1

101. Sucrose transport via PEP:Pyr  (periplasm)
   Phosphoenolpyruvate [cytosol] + Sucrose [periplasm] → Pyruvate [cytosol] + Sucrose 6-phosphate [cytosol]
   Genes: FF104_RS00630 [WP_002582945_1]

102. Taurine transport via ABC system (periplasm), EC 3.6.3.36
   ATP [cytosol] + H2O [cytosol] + Taurine [periplasm] → ADP [cytosol] + H+ [cytosol] + Phosphate [cytosol] + Taurine [cytosol]
   Genes: (FF104_RS04625 [WP_003407368_1] and WP_003410632.1 and WP_058146464.1) or (WP_003410632.1 and WP_058146464.1 and WP_058146466.1)

103. L-threonine  via sodium symport (periplasm)
   Sodium [periplasm] + L-Threonine [periplasm] → Sodium [cytosol] + L-Threonine [cytosol]
   Genes: WP_002581737.1

104. Uracil transport in via proton symport (periplasm)
   H+ [periplasm] + Uracil [periplasm] → H+ [cytosol] + Uracil [cytosol]
   Genes: WP_002581724.1

Subsystem: Transport, Inner Membrane